1912894.3 (emmamglass/ProbioticsAndWomensHealth): Drug metabolism - cytochrome P450
Organism: Bacteroides ovatus
4 reactions and 4 genes.
The model file names no subsystems; reactions are grouped by the subsystem or pathway that their identifiers have in BiGG, VMH, KEGG or MetaCyc, so a group may be only a fragment of its pathway.
Identifiers like bvu:BVU_0760 are KEGG genes, often of other species, which seem to stand in for this genome's matching genes.

1. 2-phenyl-1,3-propanediol monocarbamate:NAD+ oxidoreductase (rxn11834_c), EC 1.1.1.1
   2-Phenyl-1,3-propanediol monocarbamate + NAD <=> 3-Carbamoyl-2-phenylpropionaldehyde + NADH + H+  (cytosol)
   Genes: bvu:BVU_0760 or bfr:BF1290

2. 4-hydroxy-5-phenyltetrahydro-1,3-oxazin-2-one:NAD+ oxidoreductase (rxn11838_c), EC 1.1.1.1
   4-Hydroxy-5-phenyltetrahydro-1,3-oxazin-2-one + NAD => 5-Phenyl-1,3-oxazinane-2,4-dione + NADH + H+  (cytosol)
   Genes: bvu:BVU_0760 or bfr:BF1290

3. alcophosphamide:NAD+ oxidoreductase (rxn11809_c), EC 1.1.1.1
   Aldophosphamide + NADH + H+ <=> Alcophosphamide + NAD  (cytosol)
   Genes: bvu:BVU_0760 or bfr:BF1290

4. 4-Glutathionyl Cyclophosphamide Hydrolase (rxn11808_c), EC 2.5.1.18
   GSH + Aldophosphamide <=> 4-Glutathionyl cyclophosphamide + H2O  (cytosol)
   Genes: hsi:BOX17_13615 or mrm:A7982_02346